C5-Branched dibasic acid metabolism in Methanobrevibacter smithii (strain PS / ATCC 35061 / DSM 861)
Subsystem of Path2Models BMID000000140543, a genome-scale metabolic model of Methanobrevibacter smithii (strain PS / ATCC 35061 / DSM 861). It holds 6 reactions and 13 genes.
The model assigns no subsystems; reactions are grouped by the KEGG pathway of their KEGG reaction, so a group may be only a fragment of its pathway. Arrows are two-way because the pipeline did not curate directions.

1. R03898 (MNXR15483_i), EC 4.2.1.35
   H2O + citraconate(2-) <=> D-erythro-3-methylmalate(2-)  (intracellular)
   Genes: hacB [Msm_0847] or MSM_RS06560 [Msm_1299] or hacA [Msm_1300]
   KEGG R03898

2. (2R,3S)-3-methylmalate:NAD+ oxidoreductase (MNXR14719_i), EC 1.1.1.85, 1.1.1.n5
   NADH(2-) + CO(2) + 2-oxobutanoate <=> D-erythro-3-methylmalate(2-) + NAD(+)  (intracellular)
   Genes: MSM_RS06555 [Msm_1298]
   KEGG R00994

3. (R)-2-Methylmalate hydro-lyase (MNXR7636_i), EC 4.2.1.35
   H2O + citraconate(2-) <=> D-citramalate(2-)  (intracellular)
   Genes: hacB [Msm_0847] or MSM_RS06560 [Msm_1299] or hacA [Msm_1300] or MetaCyc_GHWZ_1335_MONOMER
   KEGG R03896

4. pyruvate:pyruvate acetaldehydetransferase (decarboxylating) (MNXR392_i), EC 2.2.1.6, 4.1.3.18
   H(+) + 2 pyruvate <=> CO(2) + 2-acetyllactate  (intracellular)
   Genes: MSM_RS03440 [Msm_0686] or ilvN [Msm_1224] or MSM_RS06190 [Msm_1225] or MetaCyc_GHWZ_1260_MONOMER or MetaCyc_GHWZ_1261_MONOMER
   KEGG R00006, R00226

5. Itaconate:CoA ligase (ADP-forming) (MNXR3139_i), EC 6.2.1.5
   CoA + itaconate(2-) + ATP <=> itaconyl-CoA(5-) + ADP + phosphate  (intracellular)
   Genes: sucD [Msm_0228] or sucC [Msm_0924]
   KEGG R02404

6. R03897 (MNXR59557_i)
   H2O + citraconate(2-) <=> β-methyl-D-malate  (intracellular)
   Genes: MetaCyc_GHWZ_736_MONOMER
   KEGG R03897

Genes: hacB, MSM_RS06560, hacA, MSM_RS06555, MetaCyc_GHWZ_1335_MONOMER, MSM_RS03440, ilvN, MSM_RS06190, MetaCyc_GHWZ_1260_MONOMER, MetaCyc_GHWZ_1261_MONOMER, sucD, sucC, MetaCyc_GHWZ_736_MONOMER